One subsystem of EMBL GEMs Ruminococcus torques ATCC 27756, a genome-scale metabolic model of Ruminococcus torques ATCC 27756: 4 reactions.
The model file names no subsystems; reactions are grouped by the subsystem or pathway that their identifiers have in BiGG, VMH, KEGG or MetaCyc, so a group may be only a fragment of its pathway.

- Undecaprenyl phosphate + UDPgalactose → UMP + Undecaprenyl-diphosphate-galactose in the cytosol. Galactosyltransferase LPS O antigen biosynthesis, no gene assigned.
- DTDP-L-rhamnose + Undecaprenyl-diphosphate-galactose → DTDP + H+ + Undecaprenyl-diphosphate-galactose-rhamnose in the cytosol. Rhamnosyl transferase LPS O antigen biosynthesis, no gene assigned.
- GDP-D-mannose + Undecaprenyl-diphosphate-galactose-rhamnose → GDP + H+ + Undecaprenyl-diphosphate-galactose-rhamnose-mannose in the cytosol. Mannosyl transferase LPS O antigen biosynthesis, no gene assigned.
- Undecaprenyl-diphosphate-galactose-rhamnose-mannose + CDP-abequose → CDP + H+ + Undecaprenyl diphosphate galactose-rhamnose-mannose-abequose in the cytosol. Abequosyl transferase LPS O antigen biosynthesis, no gene assigned.

Subsystem: Lipopolysaccharide Biosynthesis / Recycling